A KEGG organism pathway
Organism: Sphingomonas aerolata (Prokaryotes > Bacteria > Alphaproteobacteria > Sphingomonas)
Genes are placed on KEGG's reference pathway by orthology. The organism may not use every step.

Reaction sequence 1
1) Pyruvate => (S)-2-Acetolactate. (S)-2-Acetolactate + CO2 <=> 2 Pyruvate (R00226, EC 2.2.1.6). Catalysed by acetolactate synthase I/II/III large subunit: NEF64_14330, NEF64_14800; acetolactate synthase I/III small subunit: ilvN (NEF64_14335).
2) (S)-2-Acetolactate <=> 3-Hydroxy-3-methyl-2-oxobutanoic acid (R05071, EC 1.1.1.86). Catalysed by ketol-acid reductoisomerase: ilvC (NEF64_14340).
3) 3-Hydroxy-3-methyl-2-oxobutanoic acid => (R)-2,3-Dihydroxy-3-methylbutanoate. (R)-2,3-Dihydroxy-3-methylbutanoate + NADP+ <=> 3-Hydroxy-3-methyl-2-oxobutanoic acid + NADPH + H+ (R04440, EC 1.1.1.86). Catalysed by ketol-acid reductoisomerase: ilvC.
Alternative to steps 2-3: (S)-2-Acetolactate => (R)-2,3-Dihydroxy-3-methylbutanoate. (R)-2,3-Dihydroxy-3-methylbutanoate + NADP+ <=> (S)-2-Acetolactate + NADPH + H+ (R04439, EC 1.1.1.86). Catalysed by ketol-acid reductoisomerase: ilvC.
4) (R)-2,3-Dihydroxy-3-methylbutanoate => 3-Methyl-2-oxobutanoic acid. (R)-2,3-Dihydroxy-3-methylbutanoate <=> 3-Methyl-2-oxobutanoic acid + H2O (R04441, EC 4.2.1.9). Catalysed by dihydroxy-acid dehydratase: ilvD (NEF64_10020).
5) 3-Methyl-2-oxobutanoic acid <=> L-Valine. L-Valine + 2-Oxoglutarate <=> 3-Methyl-2-oxobutanoic acid + L-Glutamate (R01214, EC 2.6.1.42). Catalysed by branched-chain amino acid aminotransferase: NEF64_11770.
6) New starting compound: 2-Oxobutanoate => (S)-2-Aceto-2-hydroxybutanoate. Pyruvate + 2-Oxobutanoate <=> (S)-2-Aceto-2-hydroxybutanoate + CO2 (R08648, EC 2.2.1.6). Catalysed by acetolactate synthase I/II/III large subunit: NEF64_14330, NEF64_14800; acetolactate synthase I/III small subunit: ilvN.
7) (S)-2-Aceto-2-hydroxybutanoate <=> (R)-3-Hydroxy-3-methyl-2-oxopentanoate (R05069, EC 1.1.1.86). Catalysed by ketol-acid reductoisomerase: ilvC.
8) (R)-3-Hydroxy-3-methyl-2-oxopentanoate => (R)-2,3-Dihydroxy-3-methylpentanoate. (R)-2,3-Dihydroxy-3-methylpentanoate + NADP+ <=> (R)-3-Hydroxy-3-methyl-2-oxopentanoate + NADPH + H+ (R05068, EC 1.1.1.86). Catalysed by ketol-acid reductoisomerase: ilvC.
9) (R)-2,3-Dihydroxy-3-methylpentanoate => (S)-3-Methyl-2-oxopentanoic acid. (R)-2,3-Dihydroxy-3-methylpentanoate <=> (S)-3-Methyl-2-oxopentanoic acid + H2O (R05070, EC 4.2.1.9). Catalysed by dihydroxy-acid dehydratase: ilvD.
10) (S)-3-Methyl-2-oxopentanoic acid <=> L-Isoleucine. L-Isoleucine + 2-Oxoglutarate <=> (S)-3-Methyl-2-oxopentanoic acid + L-Glutamate (R02199, EC 2.6.1.42). Catalysed by branched-chain amino acid aminotransferase: NEF64_11770.

Reaction sequence 2
1) Oxaloacetate + Acetyl-CoA => Citrate. Citrate + CoA <=> Acetyl-CoA + H2O + Oxaloacetate (R00351, EC 2.3.3.1). Catalysed by citrate synthase: NEF64_06420.
2) Citrate => Isocitrate. Citrate <=> cis-Aconitate + H2O (R01325, EC 4.2.1.3). Catalysed by aconitate hydratase: acnA (NEF64_16065). Then: Isocitrate <=> cis-Aconitate + H2O (R01900, EC 4.2.1.3). Catalysed by aconitate hydratase: acnA. Alternatively: Citrate <=> Isocitrate (R01324, EC 4.2.1.3). Catalysed by aconitate hydratase: acnA.
3) Isocitrate => 2-Oxoglutarate. Isocitrate + NADP+ <=> Oxalosuccinate + NADPH + H+ (R01899, EC 1.1.1.42). Catalysed by isocitrate dehydrogenase: NEF64_12590. Then: Oxalosuccinate <=> 2-Oxoglutarate + CO2 (R00268, EC 1.1.1.42). Catalysed by isocitrate dehydrogenase: NEF64_12590. Alternatively: Isocitrate + NADP+ <=> 2-Oxoglutarate + CO2 + NADPH + H+ (R00267, EC 1.1.1.42). Catalysed by isocitrate dehydrogenase: NEF64_12590.

Reaction sequence 3
1) L-Glutamate => N-Acetyl-L-glutamate. Acetyl-CoA + L-Glutamate <=> CoA + N-Acetyl-L-glutamate (R00259, EC 2.3.1.1). Catalysed by glutamate N-acetyltransferase / amino-acid N-acetyltransferase: argJ (NEF64_10405).
2) N-Acetyl-L-glutamate => N-Acetyl-L-glutamate 5-phosphate. ATP + N-Acetyl-L-glutamate <=> ADP + N-Acetyl-L-glutamate 5-phosphate (R02649, EC 2.7.2.8). Catalysed by acetylglutamate kinase: argB (NEF64_02745).
3) N-Acetyl-L-glutamate 5-phosphate => N-Acetyl-L-glutamate 5-semialdehyde. N-Acetyl-L-glutamate 5-semialdehyde + Orthophosphate + NADP+ <=> N-Acetyl-L-glutamate 5-phosphate + NADPH + H+ (R03443, EC 1.2.1.38). Catalysed by N-acetyl-gamma-glutamyl-phosphate reductase: argC (NEF64_12660).
4) N-Acetyl-L-glutamate 5-semialdehyde => N-Acetylornithine. N-Acetylornithine + 2-Oxoglutarate <=> N-Acetyl-L-glutamate 5-semialdehyde + L-Glutamate (R02283, EC 2.6.1.11). Catalysed by acetylornithine/N-succinyldiaminopimelate aminotransferase: NEF64_04940.
5) N-Acetylornithine => L-Ornithine. N-Acetylornithine + L-Glutamate <=> L-Ornithine + N-Acetyl-L-glutamate (R02282, EC 2.3.1.35). Catalysed by glutamate N-acetyltransferase / amino-acid N-acetyltransferase: argJ.

Reaction sequence 4
1) 3-Methyl-2-oxobutanoic acid + Acetyl-CoA => alpha-Isopropylmalate. alpha-Isopropylmalate + CoA <=> Acetyl-CoA + 3-Methyl-2-oxobutanoic acid + H2O (R01213, EC 2.3.3.13). Catalysed by 2-isopropylmalate synthase: leuA (NEF64_14350).
2) alpha-Isopropylmalate => (2R,3S)-3-Isopropylmalate. alpha-Isopropylmalate <=> 2-Isopropylmaleate + H2O (R03968, EC 4.2.1.33). Catalysed by 3-isopropylmalate/(R)-2-methylmalate dehydratase large subunit: leuC (NEF64_04615); 3-isopropylmalate/(R)-2-methylmalate dehydratase small subunit: leuD (NEF64_04620). Then: (2R,3S)-3-Isopropylmalate <=> 2-Isopropylmaleate + H2O (R04001, EC 4.2.1.33). Catalysed by 3-isopropylmalate/(R)-2-methylmalate dehydratase large subunit: leuC; 3-isopropylmalate/(R)-2-methylmalate dehydratase small subunit: leuD.
3) (2R,3S)-3-Isopropylmalate => 4-Methyl-2-oxopentanoate. (2R,3S)-3-Isopropylmalate + NAD+ <=> (2S)-2-Isopropyl-3-oxosuccinate + NADH + H+ (R04426, EC 1.1.1.85). Catalysed by 3-isopropylmalate dehydrogenase: leuB (NEF64_14835). Then: 4-Methyl-2-oxopentanoate + CO2 <=> (2S)-2-Isopropyl-3-oxosuccinate (R01652). Non-enzymatic.

Reaction sequence 5 (genes listed for only part of it)
1) Pyruvate => (R)-2-Methylmalate. Reaction R07399. No gene is listed for this step.
2) (R)-2-Methylmalate => 2-Methylmaleate. (R)-2-Methylmalate <=> 2-Methylmaleate + H2O (R03896, EC 4.2.1.35). Catalysed by 3-isopropylmalate/(R)-2-methylmalate dehydratase large subunit: leuC; 3-isopropylmalate/(R)-2-methylmalate dehydratase small subunit: leuD.
3) 2-Methylmaleate => D-erythro-3-Methylmalate. 2-Methylmaleate + H2O <=> D-erythro-3-Methylmalate (R03898, EC 4.2.1.35). Catalysed by 3-isopropylmalate/(R)-2-methylmalate dehydratase large subunit: leuC; 3-isopropylmalate/(R)-2-methylmalate dehydratase small subunit: leuD.
4) D-erythro-3-Methylmalate => 2-Oxobutanoate. 2-Oxobutanoate + CO2 + NADH + H+ <=> D-erythro-3-Methylmalate + NAD+ (R00994, EC 1.1.1.85). Catalysed by 3-isopropylmalate dehydrogenase: leuB.

Further reactions
L-Aspartate => 4-Phospho-L-aspartate. ATP + L-Aspartate <=> ADP + 4-Phospho-L-aspartate (R00480, EC 2.7.2.4). Catalysed by aspartate kinase: NEF64_03210.
4-Phospho-L-aspartate => L-Aspartate 4-semialdehyde. L-Aspartate 4-semialdehyde + Orthophosphate + NADP+ <=> 4-Phospho-L-aspartate + NADPH + H+ (R02291, EC 1.2.1.11). Catalysed by aspartate-semialdehyde dehydrogenase: NEF64_12030.
Links 2-Oxoglutarate + L-Phenylalanine and L-Glutamate + Phenylpyruvate. L-Phenylalanine + 2-Oxoglutarate <=> Phenylpyruvate + L-Glutamate (R00694, EC 2.6.1.1). Catalysed by aspartate aminotransferase: NEF64_02030.
Links 2-Oxoglutarate + L-Tyrosine and L-Glutamate + 3-(4-Hydroxyphenyl)pyruvate. L-Tyrosine + 2-Oxoglutarate <=> 3-(4-Hydroxyphenyl)pyruvate + L-Glutamate (R00734, EC 2.6.1.1). Catalysed by aspartate aminotransferase: NEF64_02030.
2-Oxoglutarate => Succinyl-CoA. 2-Oxoglutarate + CoA + NAD+ <=> Succinyl-CoA + CO2 + NADH + H+ (R08549, EC 1.2.1.105). Catalysed by 2-oxoglutarate dehydrogenase E1 component: NEF64_15640; dihydrolipoyl dehydrogenase: lpdA (NEF64_05365), NEF64_11295, lpdA (NEF64_15630); 2-oxoglutarate dehydrogenase E2 component (dihydrolipoamide succinyltransferase): odhB (NEF64_15635).
2-Oxoadipate => Glutaryl-CoA. 2-Oxoadipate + CoA + NAD+ <=> Glutaryl-CoA + CO2 + NADH + H+ (R01933, EC 1.2.1.-). Catalysed by dihydrolipoyl dehydrogenase: lpdA, NEF64_11295; 2-oxoglutarate dehydrogenase E2 component (dihydrolipoamide succinyltransferase): odhB.
Pyruvate => Acetyl-CoA. Pyruvate + CoA + NAD+ <=> Acetyl-CoA + CO2 + NADH + H+ (R00209, EC 1.2.1.104). Catalysed by pyruvate dehydrogenase E1 component subunit alpha: pdhA (NEF64_11970); pyruvate dehydrogenase E1 component subunit beta: NEF64_11965; dihydrolipoyl dehydrogenase: lpdA, NEF64_11295; pyruvate dehydrogenase E2 component (dihydrolipoyllysine-residue acetyltransferase): NEF64_05350.
3-Methyl-2-oxobutanoic acid => 2-Methylpropanoyl-CoA. 3-Methyl-2-oxobutanoic acid + CoA + NAD+ <=> 2-Methylpropanoyl-CoA + CO2 + NADH + H+ (R01210, EC 1.2.1.25). Catalysed by 2-oxoisovalerate dehydrogenase E1 component subunit alpha: NEF64_16285; 2-oxoisovalerate dehydrogenase E1 component subunit beta: NEF64_16280; dihydrolipoyl dehydrogenase: lpdA, NEF64_11295; 2-oxoisovalerate dehydrogenase E2 component (dihydrolipoyl transacylase): NEF64_16275.
2-Oxobutanoate <=> (S)-2-Aminobutanoate. (S)-2-Aminobutanoate + 2-Oxoglutarate <=> 2-Oxobutanoate + L-Glutamate (R10991, EC 2.6.1.42). Catalysed by branched-chain amino acid aminotransferase: NEF64_11770.
(S)-3-Methyl-2-oxopentanoic acid => (S)-2-Methylbutanoyl-CoA. (S)-3-Methyl-2-oxopentanoic acid + CoA + NAD+ <=> (S)-2-Methylbutanoyl-CoA + CO2 + NADH + H+ (R03171, EC 1.2.1.25). Catalysed by 2-oxoisovalerate dehydrogenase E1 component subunit alpha: NEF64_16285; 2-oxoisovalerate dehydrogenase E1 component subunit beta: NEF64_16280; dihydrolipoyl dehydrogenase: lpdA, NEF64_11295; 2-oxoisovalerate dehydrogenase E2 component (dihydrolipoyl transacylase): NEF64_16275.
Oxaloacetate <=> L-Aspartate. L-Aspartate + 2-Oxoglutarate <=> Oxaloacetate + L-Glutamate (R00355, EC 2.6.1.1). Catalysed by aspartate aminotransferase: NEF64_02030.
alpha-Isopropylmalate => (2R,3S)-3-Isopropylmalate. (2R,3S)-3-Isopropylmalate <=> alpha-Isopropylmalate (R10170, EC 4.2.1.33). Catalysed by 3-isopropylmalate/(R)-2-methylmalate dehydratase large subunit: leuC; 3-isopropylmalate/(R)-2-methylmalate dehydratase small subunit: leuD.
(2R,3S)-3-Isopropylmalate => 4-Methyl-2-oxopentanoate. (2R,3S)-3-Isopropylmalate + NAD+ <=> 4-Methyl-2-oxopentanoate + CO2 + NADH + H+ (R10052, EC 1.1.1.85). Catalysed by 3-isopropylmalate dehydrogenase: leuB.
4-Methyl-2-oxopentanoate <=> L-Leucine. L-Leucine + 2-Oxoglutarate <=> 4-Methyl-2-oxopentanoate + L-Glutamate (R01090, EC 2.6.1.42). Catalysed by branched-chain amino acid aminotransferase: NEF64_11770.
4-Methyl-2-oxopentanoate => 3-Methylbutanoyl-CoA. 4-Methyl-2-oxopentanoate + CoA + NAD+ <=> 3-Methylbutanoyl-CoA + CO2 + NADH + H+ (R01651, EC 1.2.1.25). Catalysed by 2-oxoisovalerate dehydrogenase E1 component subunit alpha: NEF64_16285; 2-oxoisovalerate dehydrogenase E1 component subunit beta: NEF64_16280; dihydrolipoyl dehydrogenase: lpdA, NEF64_11295; 2-oxoisovalerate dehydrogenase E2 component (dihydrolipoyl transacylase): NEF64_16275.
2-(2'-Methylthio)ethylmalic acid <=> 3-(2'-Methylthio)ethylmalic acid (R08620, EC 4.2.1.170). Catalysed by 3-isopropylmalate/(R)-2-methylmalate dehydratase large subunit: leuC.
Links 2-Oxo-5-methylthiopentanoic acid and Homomethionine. 2-Oxo-5-methylthiopentanoic acid + L-Amino acid <=> Homomethionine + 2-Oxo acid (R08622, EC 2.6.1.-). Catalysed by branched-chain amino acid aminotransferase: NEF64_11770.
2-(3'-Methylthio)propylmalic acid <=> 3-(3'-Methylthio)propylmalic acid (R08624, EC 4.2.1.170). Catalysed by 3-isopropylmalate/(R)-2-methylmalate dehydratase large subunit: leuC.
Links 2-Oxo-6-methylthiohexanoic acid and Dihomomethionine. 2-Oxo-6-methylthiohexanoic acid + L-Amino acid <=> Dihomomethionine + 2-Oxo acid (R08626, EC 2.6.1.-). Catalysed by branched-chain amino acid aminotransferase: NEF64_11770.
2-(4'-Methylthio)butylmalic acid <=> 3-(4'-Methylthio)butylmalic acid (R08628, EC 4.2.1.170). Catalysed by 3-isopropylmalate/(R)-2-methylmalate dehydratase large subunit: leuC.
2-(5'-Methylthio)pentylmalic acid <=> 3-(5'-Methylthio)pentylmalic acid (R08634, EC 4.2.1.170). Catalysed by 3-isopropylmalate/(R)-2-methylmalate dehydratase large subunit: leuC.
2-(6'-Methylthio)hexylmalic acid <=> 3-(6'-Methylthio)hexylmalic acid (R08641, EC 4.2.1.170). Catalysed by 3-isopropylmalate/(R)-2-methylmalate dehydratase large subunit: leuC.
2-(7'-Methylthio)heptylmalic acid <=> 3-(7'-Methylthio)heptylmalic acid (R08645, EC 4.2.1.170). Catalysed by 3-isopropylmalate/(R)-2-methylmalate dehydratase large subunit: leuC.

The pathway described above: 2-Oxocarboxylic acid metabolism - Sphingomonas aerolata
KEGG pathway saer01210
Class: Pathway map

2-Oxocarboxylic acids, also called 2-oxo acids and alpha-keto acids, are the most elementary set of metabolites that includes pyruvate (2-oxopropanoate), 2-oxobutanoate, oxaloacetate (2-oxosuccinate) and 2-oxoglutarate. This diagram illustrates the architecture of chain extension and modification reaction modules for 2-oxocarboxylic acids. The chain extension module RM001 is a tricarboxylic pathway where acetyl-CoA derived carbon is used to extend the chain length by one. The chain modification modules RM002 (including RM032) and RM033, together with a reductive amination step (RC00006 or RC00036), generate basic and branched-chain amino acids, respectively. The modification module RM030 is used in the biosynthesis of glucosinolates, a class of plant secondary metabolites, for conversion to oxime followed by addition of thio-glucose moiety. Furthermore, the chain extension from 2-oxoadipate to 2-oxosuberate is followed by coenzyme B biosynthesis in methonogenic archaea.

Modules complete in this genome
Valine/isoleucine biosynthesis, pyruvate => valine / 2-oxobutanoate => isoleucine (M00019)
Ornithine biosynthesis, glutamate => ornithine (M00028)
Citrate cycle, first carbon oxidation, oxaloacetate => 2-oxoglutarate (M00010)
Citrate cycle, second carbon oxidation, 2-oxoglutarate => oxaloacetate (M00011)
Leucine biosynthesis, 2-oxoisovalerate => 2-oxoisocaproate (M00432)
Pyruvate oxidation, pyruvate => acetyl-CoA (M00307)
